One subsystem of Path2Models BMID000000141712, a genome-scale metabolic model of Enterococcus faecium (strain Aus0004): 1 reaction and 1 gene.
The model assigns no subsystems; reactions are grouped by the KEGG pathway of their KEGG reaction, so a group may be only a fragment of its pathway. Arrows are two-way because the pipeline did not curate directions.

1. acetyl-CoA:acetoacetyl-CoA C-acetyltransferase (thioester-hydrolysing, carboxymethyl-forming), EC 2.3.3.10, 4.1.3.5
   H(+) + CoA + (3S)-3-hydroxy-3-methylglutaryl-CoA(5-) ⇌ acetoacetyl-CoA(4-) + H2O + acetyl-CoA(4-)  (intracellular)
   Genes: EFAU004_01240

Subsystem: Synthesis and degradation of ketone bodies